One subsystem of AGORA 1.03 Lactobacillus helveticus DSM 20075, a genome-scale metabolic model of Lactobacillus helveticus DSM 20075: 5 reactions and 2 genes.

1. Isoleucine Transaminase, EC 2.6.1.42
   2-Oxoglutarate + L-isoleucine <=> 3-methyl-2-oxopentanoate + L-glutamate(1-)  (cytosol)
   Genes: 585520.4.peg.1653

2. Leucine Transaminase, EC 2.6.1.42, 2.6.1.6, 2.6.1.67
   2-Oxoglutarate + L-leucine <=> 4-methyl-2-oxopentanoate + L-glutamate(1-)  (cytosol)
   Genes: 585520.4.peg.1653

3. Valine Transaminase, EC 2.6.1.42, 2.6.1.6
   2-Oxoglutarate + L-valine <=> 3-methyl-2-oxobutanoate + L-glutamate(1-)  (cytosol)
   Genes: 585520.4.peg.1653

4. 2-Methylacetyl-CoA thiolase, EC 2.3.1.16, 2.3.1.9
   2-methylacetoacetyl-CoA(4-) + Coenzyme A => Acetyl-CoA + Propanoyl-CoA  (cytosol)
   Genes: 585520.4.peg.1171

5. 2-Oxo-4-methyl-3-carboxypentanoate decarboxylation, EC 1.1.1.85
   3-Carboxy-4-methyl-2-oxopentanoate + proton => 4-methyl-2-oxopentanoate + carbon dioxide  (cytosol)

Subsystem: Valine, leucine, and isoleucine metabolism